A KEGG organism pathway
Organism: Desulfitobacterium hafniense Y51 (Prokaryotes > Bacteria > Clostridia > Desulfitobacterium)
Genes are placed on KEGG's reference pathway by orthology. The organism may not use every step.

Genes
* DSY3616: hypothetical protein [K19294]
* DSY0446: hypothetical protein [K00640; EC 2.3.1.30]

This pathway is Exopolysaccharide biosynthesis - Desulfitobacterium hafniense Y51.
KEGG pathway dsy00543
Class: Metabolism > Glycan biosynthesis and metabolism

Extracellular polysaccharides or exopolysaccharides (EPS) are diverse macromolecules synthesized by microorganisms and secreted into the surrounding environment. Major parts of biofilms for bacterial communities are formed by exopolysaccharides, such as colonic acid, alginate, Psl polysaccharide, poly-N-acetyl-glucosamine and vibrio polysaccharide. Other examples of EPSs include amylovoran and stewartan in plant-pathogenic bacteria, as well as industrially used xanthan.
